One subsystem of 888050.3 (emmamglass/ProbioticsAndWomensHealth), a genome-scale metabolic model of Schaalia cardiffensis F0333: 13 reactions and 11 genes.
The model file names no subsystems; reactions are grouped by the subsystem or pathway that their identifiers have in BiGG, VMH, KEGG or MetaCyc, so a group may be only a fragment of its pathway.
Identifiers like soo:FBF35_01315 are KEGG genes, often of other species, which seem to stand in for this genome's matching genes.

1. 2-C-methyl-D-erythritol 2,4-cyclodiphosphate synthase, EC 4.6.1.12
   2-C-methyl-D-erythritol2-4-cyclodiphosphate + CMP -> 2-phospho-4--cytidine5-diphospho-2-C-methyl-D-erythritol  (cytosol)
   Genes: soo:FBF35_01315

2. Cdp-Me Kinase, EC 2.7.1.148
   4--cytidine5-diphospho-2-C-methyl-D-erythritol + ATP <-> ADP + H+ + 2-phospho-4--cytidine5-diphospho-2-C-methyl-D-erythritol  (cytosol)
   Genes: soo:FBF35_02635

3. 1-Deoxy-D-xylulose-5-phosphate isomeroreductase, EC 1.1.1.267
   2-C-methyl-D-erythritol4-phosphate + NADP <-> 1-deoxy-D-xylulose5-phosphate + NADPH + H+  (cytosol)
   Genes: soo:FBF35_04740

4. (E)-4-hydroxy-3-methylbut-2-en-1-yl-diphosphate:oxidized ferredoxin, EC 1.17.7.1
   2 H+ + 2-C-methyl-D-erythritol2-4-cyclodiphosphate + 2 Reducedferredoxin <-> H2O + 1-Hydroxy-2-methyl-2-butenyl 4-diphosphate + 2 Oxidizedferredoxin  (cytosol)
   Genes: soo:FBF35_04750

5. (E)-4-hydroxy-3-methylbut-2-en-1-yl diphosphate reductase, EC 1.17.1.2
   1-Hydroxy-2-methyl-2-butenyl 4-diphosphate + NADH + H+ -> DMAPP + H2O + NAD  (cytosol)
   Genes: mtho:MOTHE_c13140 or soo:FBF35_08065

6. Isopentenylpyrophosphate Isomerase, EC 5.3.3.2
   Isopentenyldiphosphate <-> DMAPP  (cytosol)
   Genes: sti:Sthe_2006

7. (2E,6E)-farnesyl diphosphate synthetase, EC 2.5.1.1
   Isopentenyldiphosphate + DMAPP -> PPi + H+ + Geranyldiphosphate  (cytosol)
   Genes: soo:FBF35_04605

8. Z-farnesyl diphosphate synthase, EC 2.5.1.68
   Geranyldiphosphate + Isopentenyldiphosphate -> (2Z,6E)-Farnesyl diphosphate + PPi + H+  (cytosol)
   Genes: soo:FBF35_08085

9. (2E,6E)-farnesyl diphosphate synthase, EC 2.5.1.10
   Isopentenyldiphosphate + Geranyldiphosphate -> PPi + H+ + Farnesyldiphosphate  (cytosol)
   Genes: soo:FBF35_04605

10. Heppp Synthase, EC 2.5.1.30
   Farnesyldiphosphate + 4 Isopentenyldiphosphate -> all-trans-Heptaprenyl diphosphate + 4 PPi + 4 H+  (cytosol)
   Genes: soo:FBF35_02050

11. Trans,Trans-Farnesyl-Diphosphate:Isopentenyl-Diphosphate Farnesyltranstransferase, EC 2.5.1.29
   Isopentenyldiphosphate + Farnesyldiphosphate -> PPi + H+ + Geranylgeranyl diphosphate  (cytosol)
   Genes: soo:FBF35_04605

12. (E)-4-hydroxy-3-methylbut-2-en-1-yl diphosphate reductase, EC 1.17.1.2
   NADPH + H+ + 1-Hydroxy-2-methyl-2-butenyl 4-diphosphate -> Isopentenyldiphosphate + H2O + NADP  (cytosol)
   Genes: mtho:MOTHE_c13140 or soo:FBF35_08065

13. Di-Trans,Poly-Cis-Decaprenyl-Diphosphate:Isopentenyl-Diphosphate, EC 2.5.1.31
   trans,trans,cis-Geranylgeranyl diphosphate + 7 Isopentenyldiphosphate -> Bactoprenyl diphosphate + 7 PPi + 7 H+  (cytosol)
   Genes: soo:FBF35_03530

Genes: soo:FBF35_01315, mtho:MOTHE_c13140, soo:FBF35_08065, sti:Sthe_2006, soo:FBF35_04740, soo:FBF35_02050, soo:FBF35_03530, soo:FBF35_08085, soo:FBF35_04750, soo:FBF35_02635, soo:FBF35_04605

Subsystem: Terpenoid backbone biosynthesis